Lipopolysaccharide Biosynthesis / Recycling in an organism or community that the file does not name
Subsystem of 23973 (SBRG/Pseudomonas_putida_GEMs), a genome-scale metabolic model of an organism or community that the file does not name. It holds 9 reactions and 8 genes.
The model file names no subsystems; reactions are grouped by the subsystem or pathway that their identifiers have in BiGG, VMH, KEGG or MetaCyc, so a group may be only a fragment of its pathway.

reaction | equation | compartment | EC | gene rule | PMID
KDOPS: 3 deoxy D manno octulosonic acid 8 phosphate synthase | D-Arabinose 5-phosphate + H2O + Phosphoenolpyruvate -> 3-Deoxy-D-manno-octulosonate 8-phosphate + Phosphate | cytosol | 4.1.2.16 | PP_1611 or PP_1807 | -
KDOPP: 3 deoxy manno octulosonate 8 phosphatase | H2O + 3-Deoxy-D-manno-octulosonate 8-phosphate -> 3-Deoxy-D-manno-2-octulosonate + Phosphate | cytosol | 3.1.3.45 | PP_0956 | -
KDOCT2: 3 deoxy manno octulosonate cytidylyltransferase | CTP + 3-Deoxy-D-manno-2-octulosonate -> CMP-3-deoxy-D-manno-octulosonate + Diphosphate | cytosol | 2.7.7.38 | PP_1902 | -
S7PI: sedoheptulose 7 phosphate isomerase | Sedoheptulose 7-phosphate -> D-Glycero-D-manno-heptose 7-phosphate | cytosol | 5.3.1.28 | PP_1323 | -
GMHEPK: D glycero D manno heptose 7 phosphate kinase | ATP + D-Glycero-D-manno-heptose 7-phosphate -> ADP + D-Glycero-D-manno-heptose 1,7-bisphosphate + H+ | cytosol | - | PP_4934 | -
GMHEPPA: D glycero D manno heptose 1 7 bisphosphate phosphatase | D-Glycero-D-manno-heptose 1,7-bisphosphate + H2O -> D-Glycero-D-manno-heptose 1-phosphate + Phosphate | cytosol | - | PP_0059 | -
GMHEPAT: D glycero D manno hepose 1 phosphate adenyltransferase | ATP + D-Glycero-D-manno-heptose 1-phosphate + H+ -> ADP-D-glycero-D-manno-heptose + Diphosphate | cytosol | 2.7.7.70 | PP_4934 | -
AGMHE: ADP D glycero D manno heptose epimerase | ADP-D-glycero-D-manno-heptose -> ADP-L-glycero-D-manno-heptose | cytosol | 5.1.3.20 | PP_0501 | -
UDCPPtppi: undecaprenyl phosphate transport cytoplasm to periplasm | Undecaprenyl phosphate [compartment p] -> Undecaprenyl phosphate [cytosol] | several | - | - | -

Genes: PP_0501, PP_4934, PP_0059, PP_1902, PP_0956, PP_1611, PP_1807, PP_1323